One subsystem of AGORA2 Salmonella enterica subsp enterica serovar Choleraesuis str A50, a genome-scale metabolic model of Salmonella enterica subsp enterica serovar Choleraesuis str A50, version 2.01: 23 reactions and 17 genes.

- 2 ATP + L-glutamine + H2O + Bicarbonate → 2 ADP + Carbamoyl phosphate + L-glutamate + 2 H+ + phosphate in the cytosol. Carbamoyl-Phosphate Synthase (Glutamine-Hydrolysing) (EC 6.3.5.5), encoded by 904139.4.70_4.peg or 904139.4.71_1.peg.
- L-aspartate + Carbamoyl phosphate → N-Carbamoyl-L-aspartate + H+ + phosphate in the cytosol. aspartate carbamoyltransferase (EC 2.1.3.2), encoded by 904139.4.3316_5.peg.
- (S)-dihydroorotate + H2O ⇌ N-Carbamoyl-L-aspartate + H+ in the cytosol. Dihydroorotase (EC 3.5.2.3), encoded by 904139.4.3613_6.peg.
- ATP + L-glutamine + H2O + UTP → ADP + CTP + L-glutamate + 2 H+ + phosphate in the cytosol. CTP Synthase (Glutamine) (EC 6.3.4.2), encoded by 904139.4.1650_19.peg.
- (S)-dihydroorotate + Ubiquinone-8 → Orotate + Ubiquinol-8 in the cytosol. dihydoorotic acid dehydrogenase (quinone8) (EC 1.3.5.2), encoded by 904139.4.3508_7.peg.
- Orotate + 5-Phospho-alpha-D-ribose 1-diphosphate → Orotidine 5-phosphate + Diphosphate in the cytosol. Orotidine-5-phosphate pyrophosphate phosphoribosyltransferase (EC 2.4.2.10), encoded by 904139.4.2483_13.peg.
- H+ + Orotidine 5-phosphate → CO2 + UMP in the cytosol. Orotidine-5-Phosphate Decarboxylase (EC 4.1.1.23), encoded by 904139.4.4248_14.peg.
- (S)-dihydroorotate + Menaquinone 8 → Menaquinol 8 + Orotate in the cytosol. dihydroorotic acid (menaquinone-8) (EC 1.3.5.2), encoded by 904139.4.3508_7.peg.
- ATP + Uridine → ADP + H+ + UMP in the cytosol. Uridine Kinase (ATP:Uridine) (EC 2.7.1.213, 2.7.1.48), encoded by SCA50_RS17090.
- Cytidine + dCTP → CMP + dCDP + H+ in the cytosol. cytidine kinase (dCTP:Cytidine) (EC 2.7.1.48), encoded by SCA50_RS17090.
- Cytidine + dUTP → CMP + dUDP + H+ in the cytosol. cytidine kinase (dUTP:Cytidine) (EC 2.7.1.48), encoded by SCA50_RS17090.
- Cytidine + dATP → CMP + dADP + H+ in the cytosol. cytidine kinase (dATP:Cytidine) (EC 2.7.1.48), encoded by SCA50_RS17090.
- Cytidine + dGTP → CMP + dGDP + H+ in the cytosol. cytidine kinase (dGTP:Cytidine) (EC 2.7.1.48), encoded by SCA50_RS17090.
- Cytidine + dTTP → CMP + dTDP + H+ in the cytosol. cytidine kinase (dTTP:Cytidine) (EC 2.7.1.48), encoded by SCA50_RS17090.
- GTP + Uridine → GDP + H+ + UMP in the cytosol. uridine kinase (GTP:Uridine) (EC 2.7.1.48), encoded by SCA50_RS17090.
- ITP(3-) + Uridine → H+ + IDP(3-) + UMP in the cytosol. uridine kinase (ITP:Uridine) (EC 2.7.1.48), encoded by SCA50_RS17090.
- Uridine + UTP → H+ + UDP + UMP in the cytosol. uridine kinase (UTP:Uridine) (EC 2.7.1.48), encoded by SCA50_RS17090.
- dCTP + Uridine → dCDP + H+ + UMP in the cytosol. uridine kinase (dCTP:Uridine) (EC 2.7.1.48), encoded by SCA50_RS17090.
- dUTP + Uridine → dUDP + H+ + UMP in the cytosol. uridine kinase (dUTP:Uridine) (EC 2.7.1.48), encoded by SCA50_RS17090.
- dATP + Uridine → dADP + H+ + UMP in the cytosol. uridine kinase (dATP:Uridine) (EC 2.7.1.48), encoded by SCA50_RS17090.
- dGTP + Uridine → dGDP + H+ + UMP in the cytosol. uridine kinase (dGTP:Uridine) (EC 2.7.1.48), encoded by SCA50_RS17090.
- dTTP + Uridine → dTDP + H+ + UMP in the cytosol. uridine kinase (dTTP:Uridine) (EC 2.7.1.48), encoded by SCA50_RS17090.
- alpha-D-Ribose 5-phosphate + uracil ⇌ H2O + Pseudouridine 5-phosphate in the cytosol. yUMP synthetase (EC 4.2.1.70), encoded by (SCA50_RS18255 and SCA50_RS22410) or (SCA50_RS07365 and SCA50_RS12515 and SCA50_RS12775 and SCA50_RS19735 and SCA50_RS15220 and SCA50_RS17630).

Genes: 904139.4.3316_5.peg, 904139.4.70_4.peg, 904139.4.71_1.peg, 904139.4.1650_19.peg, 904139.4.3508_7.peg, 904139.4.3613_6.peg, 904139.4.4248_14.peg, 904139.4.2483_13.peg, SCA50_RS17090, SCA50_RS18255, SCA50_RS22410, SCA50_RS07365, SCA50_RS12515, SCA50_RS12775, SCA50_RS19735, SCA50_RS15220, SCA50_RS17630

Subsystem: Pyrimidine synthesis